One subsystem of AGORA2 Enterococcus faecalis UAA948, a genome-scale metabolic model of Enterococcus faecalis UAA948, version 2.01: 175 reactions and 197 genes (part 1 of 2).

1. 1,5-Diaminopentane (cadaverine) export
   1,5-Diaminopentane [cytosol] -> 1,5-Diaminopentane [extracellular space]

2. 2-Oxobutanoate transport via proton symport, reversible
   2-Oxobutanoate [extracellular space] + H+ [extracellular space] <-> 2-Oxobutanoate [cytosol] + H+ [cytosol]

3. 4-aminobenzoic acid transport via proton symport
   4-Aminobenzoate [extracellular space] + H+ [extracellular space] -> 4-Aminobenzoate [cytosol] + H+ [cytosol]

4. 5-Fluorouracil transport via Faciliated Diffusion
   5-Fluorouracil [extracellular space] <-> 5-Fluorouracil [cytosol]

5. Acetaldehyde Reversible Transport
   Acetaldehyde [extracellular space] <-> Acetaldehyde [cytosol]

6. N-acetylglucosamine transport via proton symport irreversible
   N-acetyl-D-glucosamine [extracellular space] + H+ [extracellular space] -> N-acetyl-D-glucosamine [cytosol] + H+ [cytosol]

7. N-Acetyl-D-glucosamine transport via PEP:Pyr PTS, EC 2.7.1.69
   N-acetyl-D-glucosamine [extracellular space] + Phosphoenolpyruvate [cytosol] -> N-acetyl-D-glucosamine 6-phosphate(2-) [cytosol] + Pyruvate [cytosol]
   Genes: U9G_RS07650 and unknown gene and (U9G_RS11435 or U9G_RS06965 or U9G_RS06960) and (U9G_RS06965 or U9G_RS11435 or U9G_RS06960)

8. Transport of Pyruvate Reversible via Proton Symport
   H+ [extracellular space] + Pyruvate [extracellular space] <-> H+ [cytosol] + Pyruvate [cytosol]

9. R acetoin diffusion
   (R)-Acetoin [extracellular space] <-> (R)-Acetoin [cytosol]

10. acetate transporter
   Acetate [extracellular space] <-> Acetate [cytosol]

11. adenine transport in via proton symport
   Adenine [extracellular space] + H+ [extracellular space] -> Adenine [cytosol] + H+ [cytosol]

12. Adenosine Transport Cnt3
   Adenosine [extracellular space] + H+ [extracellular space] <-> Adenosine [cytosol] + H+ [cytosol]

13. Adenosylcobalamin transport via ABC system
   Adenosylcobalamin [extracellular space] + ATP [cytosol] + H2O [cytosol] -> Adenosylcobalamin [cytosol] + ADP [cytosol] + H+ [cytosol] + phosphate [cytosol]
   Genes: 1158542.3.1656_56.peg or 1158542.3.1657_55.peg

14. L-alanyl-L-aspartate transport via ABC system
   L-alanyl-L-aspartate [extracellular space] + ATP [cytosol] + H2O [cytosol] -> ADP [cytosol] + L-alanyl-L-aspartate [cytosol] + H+ [cytosol] + phosphate [cytosol]
   Genes: (U9G_RS18660 or U9G_RS08590) or (U9G_RS08580 or U9G_RS18650) or (U9G_RS18665 or U9G_RS08585) or (U9G_RS18130 or U9G_RS07065 or U9G_RS11425 or U9G_RS07060 or U9G_RS18565 or U9G_RS12770 or U9G_RS08565 or U9G_RS05590 or U9G_RS18645 or U9G_RS05645 or U9G_RS08115 or U9G_RS18375 or U9G_RS16315 or U9G_RS09535 or U9G_RS04510)

15. L-alanyl-L-glutamine transport via ABC system
   L-alanyl-L-glutamine [extracellular space] + ATP [cytosol] + H2O [cytosol] -> ADP [cytosol] + L-alanyl-L-glutamine [cytosol] + H+ [cytosol] + phosphate [cytosol]
   Genes: (U9G_RS08590 or U9G_RS18660) or (U9G_RS18650 or U9G_RS08580) or (U9G_RS18665 or U9G_RS08585) or (U9G_RS08115 or U9G_RS18375 or U9G_RS16315 or U9G_RS09535 or U9G_RS04510 or U9G_RS18130 or U9G_RS07065 or U9G_RS11425 or U9G_RS18565 or U9G_RS07060 or U9G_RS08565 or U9G_RS12770 or U9G_RS05590 or U9G_RS18645 or U9G_RS05645)

16. L-alanyl-L-glutamate transport via ABC system
   L-alanyl-L-glutamate [extracellular space] + ATP [cytosol] + H2O [cytosol] -> ADP [cytosol] + L-alanyl-L-glutamate [cytosol] + H+ [cytosol] + phosphate [cytosol]
   Genes: (U9G_RS18660 or U9G_RS08590) or (U9G_RS08580 or U9G_RS18650) or (U9G_RS08585 or U9G_RS18665) or (U9G_RS07065 or U9G_RS18130 or U9G_RS07060 or U9G_RS18565 or U9G_RS11425 or U9G_RS05590 or U9G_RS12770 or U9G_RS08565 or U9G_RS05645 or U9G_RS18645 or U9G_RS18375 or U9G_RS08115 or U9G_RS16315 or U9G_RS09535 or U9G_RS04510)

17. L-alanylglycine transport via ABC system
   L-alanylglycine [extracellular space] + ATP [cytosol] + H2O [cytosol] -> ADP [cytosol] + L-alanylglycine [cytosol] + H+ [cytosol] + phosphate [cytosol]
   Genes: (U9G_RS08590 or U9G_RS18660) or (U9G_RS18650 or U9G_RS08580) or (U9G_RS08585 or U9G_RS18665) or (U9G_RS18375 or U9G_RS08115 or U9G_RS16315 or U9G_RS09535 or U9G_RS04510 or U9G_RS07065 or U9G_RS18130 or U9G_RS07060 or U9G_RS18565 or U9G_RS11425 or U9G_RS08565 or U9G_RS12770 or U9G_RS05590 or U9G_RS05645 or U9G_RS18645)

18. L-alanyl-L-histidine transport via ABC system
   L-alanyl-L-histidine [extracellular space] + ATP [cytosol] + H2O [cytosol] -> ADP [cytosol] + L-alanyl-L-histidine [cytosol] + H+ [cytosol] + phosphate [cytosol]
   Genes: (U9G_RS18660 or U9G_RS08590) or (U9G_RS18650 or U9G_RS08580) or (U9G_RS08585 or U9G_RS18665) or (U9G_RS18375 or U9G_RS08115 or U9G_RS16315 or U9G_RS09535 or U9G_RS04510 or U9G_RS07065 or U9G_RS18130 or U9G_RS18565 or U9G_RS07060 or U9G_RS11425 or U9G_RS12770 or U9G_RS05590 or U9G_RS08565 or U9G_RS05645 or U9G_RS18645)

19. L-alanyl-L-leucine transport via ABC system
   L-alanyl-L-leucine [extracellular space] + ATP [cytosol] + H2O [cytosol] -> ADP [cytosol] + L-alanyl-L-leucine [cytosol] + H+ [cytosol] + phosphate [cytosol]
   Genes: (U9G_RS08590 or U9G_RS18660) or (U9G_RS18650 or U9G_RS08580) or (U9G_RS18665 or U9G_RS08585) or (U9G_RS16315 or U9G_RS18375 or U9G_RS08115 or U9G_RS04510 or U9G_RS09535 or U9G_RS07060 or U9G_RS18565 or U9G_RS11425 or U9G_RS07065 or U9G_RS18130 or U9G_RS05645 or U9G_RS18645 or U9G_RS08565 or U9G_RS12770 or U9G_RS05590)

20. Transport of Alanine via Pat4
   L-alanine [extracellular space] <-> L-alanine [cytosol]
   Genes: 1158542.3.1197.peg

21. L-alanyl-L-threonine transport via ABC system
   L-alanyl-L-threonine [extracellular space] + ATP [cytosol] + H2O [cytosol] -> ADP [cytosol] + L-alanyl-L-threonine [cytosol] + H+ [cytosol] + phosphate [cytosol]
   Genes: (U9G_RS18660 or U9G_RS08590) or (U9G_RS08580 or U9G_RS18650) or (U9G_RS18665 or U9G_RS08585) or (U9G_RS18375 or U9G_RS08115 or U9G_RS16315 or U9G_RS09535 or U9G_RS04510 or U9G_RS07065 or U9G_RS18130 or U9G_RS18565 or U9G_RS07060 or U9G_RS11425 or U9G_RS12770 or U9G_RS05590 or U9G_RS08565 or U9G_RS05645 or U9G_RS18645)

22. Allatoin transport in via proton symport
   Allantoin [extracellular space] + H+ [extracellular space] <-> Allantoin [cytosol] + H+ [cytosol]
   Genes: U9G_RS19385 or U9G_RS17925

23. arbutin transport via PEP:Pyr PTS
   Arbutin [extracellular space] + Phosphoenolpyruvate [cytosol] -> Arbutin 6-phosphate [cytosol] + Pyruvate [cytosol]
   Genes: U9G_RS07650 and (U9G_RS11895 or U9G_RS04270 or U9G_RS05960 or U9G_RS15415) and (U9G_RS05960 or U9G_RS11895 or U9G_RS04270 or U9G_RS15415) and (U9G_RS05960 or U9G_RS11895 or U9G_RS04270 or U9G_RS15415) and unknown gene

24. L-arabinose transport via ABC system, EC 3.6.3.17
   L-arabinose [extracellular space] + ATP [cytosol] + H2O [cytosol] -> ADP [cytosol] + L-arabinose [cytosol] + H+ [cytosol] + phosphate [cytosol]
   Genes: (U9G_RS14185 and U9G_RS14180 and U9G_RS14175) or U9G_RS08720

25. L-arginine transport via ABC system, EC 3.6.3.21
   L-arginine [extracellular space] + ATP [cytosol] + H2O [cytosol] -> ADP [cytosol] + L-arginine [cytosol] + H+ [cytosol] + phosphate [cytosol]
   Genes: 1158542.3.970_30.peg

26. Y+Lat2 Utilized Transport
   L-arginine [extracellular space] + Ornithine [cytosol] <-> L-arginine [cytosol] + Ornithine [extracellular space]
   Genes: 1158542.3.229.peg

27. L arginine transport in via proton symport
   L-arginine [extracellular space] + H+ [extracellular space] -> L-arginine [cytosol] + H+ [cytosol]

28. arsenobetaine transport in via ABC system
   Arsenobetaine [extracellular space] + ATP [cytosol] + H2O [cytosol] -> ADP [cytosol] + Arsenobetaine [cytosol] + H+ [cytosol] + phosphate [cytosol]
   Genes: U9G_RS15610 and U9G_RS15605 and U9G_RS15610

29. L-asparagine reversible transport via proton symport
   L-asparagine [extracellular space] + H+ [extracellular space] <-> L-asparagine [cytosol] + H+ [cytosol]

30. L-aspartate reversible transport via proton symport
   L-aspartate [extracellular space] + H+ [extracellular space] <-> L-aspartate [cytosol] + H+ [cytosol]

31. Calcium transport via proton antiport, irreversible
   calcium(2+) [extracellular space] + H+ [cytosol] -> calcium(2+) [cytosol] + H+ [extracellular space]

32. Cob(1)alamin transport via ABC system, EC 3.6.3.33
   ATP [cytosol] + Cob(I)alamin [extracellular space] + H2O [cytosol] -> ADP [cytosol] + Cob(I)alamin [cytosol] + H+ [cytosol] + phosphate [cytosol]
   Genes: U9G_RS12050 and U9G_RS12040 and U9G_RS12045 and unknown gene

33. Cob(II)alamin transport via ABC system
   ATP [cytosol] + Cob(II)alamin [extracellular space] + H2O [cytosol] -> ADP [cytosol] + Cob(II)alamin [cytosol] + H+ [cytosol] + phosphate [cytosol]
   Genes: U9G_RS12050 and U9G_RS12040 and U9G_RS12045

34. cadmium transport out via ABC system, EC 3.6.3.3, 3.6.3.46
   ATP [cytosol] + Cadmium [cytosol] + H2O [cytosol] -> ADP [cytosol] + Cadmium [extracellular space] + H+ [cytosol] + phosphate [cytosol]
   Genes: U9G_RS15535 or U9G_RS11220 or U9G_RS07875 or U9G_RS08415

35. cellobiose transport via PEPPyr PTS
   cellobiose [extracellular space] + Phosphoenolpyruvate [cytosol] -> 6-Phospho-beta-D-glucosyl-(1,4)-D-glucose [cytosol] + Pyruvate [cytosol]
   Genes: (U9G_RS09130 and (U9G_RS09135 or U9G_RS06065 or U9G_RS11530 or U9G_RS10010 or U9G_RS09105 or U9G_RS08240)) or (U9G_RS10005 or U9G_RS09125 or U9G_RS09100 or U9G_RS12665)

36. L-cysteinylglycine transport via ABC system
   ATP [cytosol] + L-cysteinylglycine [extracellular space] + H2O [cytosol] -> ADP [cytosol] + L-cysteinylglycine [cytosol] + H+ [cytosol] + phosphate [cytosol]
   Genes: (U9G_RS08590 or U9G_RS18660) or (U9G_RS18650 or U9G_RS08580) or (U9G_RS08585 or U9G_RS18665) or (U9G_RS04510 or U9G_RS09535 or U9G_RS16315 or U9G_RS18375 or U9G_RS08115 or U9G_RS05645 or U9G_RS18645 or U9G_RS08565 or U9G_RS12770 or U9G_RS05590 or U9G_RS07060 or U9G_RS18565 or U9G_RS11425 or U9G_RS07065 or U9G_RS18130)

37. choline transport via ABC system
   ATP [cytosol] + Choline [extracellular space] + H2O [cytosol] -> ADP [cytosol] + Choline [cytosol] + H+ [cytosol] + phosphate [cytosol]
   Genes: U9G_RS08370 and U9G_RS08375 and U9G_RS08365 and U9G_RS08380

38. Choline ABC transport
   ATP [cytosol] + Choline sulfate [extracellular space] + H2O [cytosol] -> ADP [cytosol] + Choline sulfate [cytosol] + H+ [cytosol] + phosphate [cytosol]
   Genes: U9G_RS08380 and U9G_RS08375 and U9G_RS08370 and U9G_RS08365

39. citrate transport in via proton symport
   Citrate [extracellular space] + H+ [extracellular space] -> Citrate [cytosol] + H+ [cytosol]

40. CO2 Transporter via Diffusion
   CO2 [extracellular space] <-> CO2 [cytosol]

41. cobalt transport in/out via permease (no H+)
   Co2+ [cytosol] <-> Co2+ [extracellular space]
   Genes: U9G_RS08975

42. L-carnitine transport via ABC system
   ATP [cytosol] + L-Carnitine [extracellular space] + H2O [cytosol] -> ADP [cytosol] + L-Carnitine [cytosol] + H+ [cytosol] + phosphate [cytosol]
   Genes: U9G_RS08380 and U9G_RS08370 and U9G_RS08375 and U9G_RS08365

43. cytosine transport in via proton symport
   cytosine [extracellular space] + H+ [extracellular space] -> cytosine [cytosol] + H+ [cytosol]
   Genes: U9G_RS19385

44. Crotono-betaine ABC transport
   ATP [cytosol] + crotonobetaine [extracellular space] + H2O [cytosol] -> ADP [cytosol] + crotonobetaine [cytosol] + H+ [cytosol] + phosphate [cytosol]
   Genes: U9G_RS15605 and U9G_RS15610 and U9G_RS15610

45. L-cysteine reversible transport via proton symport
   L-cysteine [extracellular space] + H+ [extracellular space] <-> L-cysteine [cytosol] + H+ [cytosol]

46. Gemcitabine (2,2-difluorodeoxycytidine) Purine nucleoside ABC transporter
   ATP [cytosol] + Gemcitabine [extracellular space] + H2O [cytosol] -> ADP [cytosol] + Gemcitabine [cytosol] + H+ [cytosol] + phosphate [cytosol]
   Genes: 1158542.3.254_22.peg or 1158542.3.255_22.peg or 1158542.3.256_23.peg or 1158542.3.257_24.peg or 1158542.3.258_25.peg

47. 2,2-Difluorodeoxyuridine export
   2,2-Difluorodeoxyuridine [cytosol] -> 2,2-Difluorodeoxyuridine [extracellular space]
   Genes: 1158542.3.254_22.peg or 1158542.3.255_22.peg or 1158542.3.256_23.peg or 1158542.3.257_24.peg or 1158542.3.258_25.peg

48. L-Dopa/Dopamine antiport
   L-dopa [extracellular space] + Dopamine [cytosol] <-> L-dopa [cytosol] + Dopamine [extracellular space]
   Genes: 1158542.3.719.peg

49. L-Dopa/Dopamine antiport via Na+ and proton
   L-dopa [extracellular space] + Dopamine [cytosol] + H+ [cytosol] + Sodium [extracellular space] <-> L-dopa [cytosol] + Dopamine [extracellular space] + H+ [extracellular space] + Sodium [cytosol]
   Genes: 1158542.3.720.peg

50. Deoxyribose transport via ABC system
   ATP [cytosol] + 2-deoxy-D-ribose [extracellular space] + H2O [cytosol] -> ADP [cytosol] + 2-deoxy-D-ribose [cytosol] + H+ [cytosol] + phosphate [cytosol]
   Genes: unknown genes and U9G_RS17740

51. D-Lactate Transport via Proton Symport
   H+ [extracellular space] + D-lactate [extracellular space] <-> H+ [cytosol] + D-lactate [cytosol]

52. Ethanolamine transport in via proton symport
   Ethanolamine [extracellular space] + H+ [extracellular space] -> Ethanolamine [cytosol] + H+ [cytosol]
   Genes: U9G_RS11950

53. ethanol reversible transport via proton symport
   Ethanol [extracellular space] + H+ [extracellular space] <-> Ethanol [cytosol] + H+ [cytosol]

54. 5-fluorocytosine transport via Faciliated Diffusion
   5-Fluorocytosine [extracellular space] <-> 5-Fluorocytosine [cytosol]

55. iron (II) transport via ABC system
   ATP [cytosol] + Fe2+ [extracellular space] + H2O [cytosol] -> ADP [cytosol] + Fe2+ [cytosol] + H+ [cytosol] + phosphate [cytosol]
   Genes: U9G_RS06680

56. iron (III) transport via ABC system, EC 3.6.3.30
   ATP [cytosol] + Fe3+ [extracellular space] + H2O [cytosol] -> ADP [cytosol] + Fe3+ [cytosol] + H+ [cytosol] + phosphate [cytosol]

57. Ferrichrome transport via ABC module
   ATP [cytosol] + Ferrichrome [extracellular space] + H2O [cytosol] -> ADP [cytosol] + Ferrichrome [cytosol] + H+ [cytosol] + phosphate [cytosol]
   Genes: (U9G_RS18575 and (U9G_RS18580 or U9G_RS18585) and U9G_RS18570) or unknown genes and U9G_RS04895 and unknown gene)

58. Folate Transport by ABCa11
   ATP [cytosol] + Folate [cytosol] + H2O [cytosol] -> ADP [cytosol] + Folate [extracellular space] + H+ [cytosol] + phosphate [cytosol]
   Genes: 1158542.3.1016_25.peg

59. Folate secretion
   Folate [cytosol] -> Folate [extracellular space]

60. formate transport in via proton symport
   Formate [extracellular space] + H+ [extracellular space] <-> Formate [cytosol] + H+ [cytosol]
   Genes: U9G_RS18510 or U9G_RS11150

61. D-fructose transport via PEP:Pyr PTS
   D-Fructose [extracellular space] + Phosphoenolpyruvate [cytosol] -> D-Fructose 1-phosphate [cytosol] + Pyruvate [cytosol]
   Genes: (U9G_RS07680 or U9G_RS11455 or U9G_RS14520 or U9G_RS11465) and unknown gene and U9G_RS07650 and (U9G_RS14520 or U9G_RS11465 or U9G_RS07680 or U9G_RS11455) and (U9G_RS11460 or U9G_RS11455 or U9G_RS07680 or U9G_RS14520 or U9G_RS11465)

62. Transport of D-Fructose via Uniport
   D-Fructose [extracellular space] <-> D-Fructose [cytosol]

63. Galactitol transport via PEP:Pyr PTS
   galactitol [extracellular space] + Phosphoenolpyruvate [cytosol] -> Galactitol 1-phosphate [cytosol] + Pyruvate [cytosol]
   Genes: U9G_RS14575 and U9G_RS14570 and U9G_RS07650 and unknown gene and U9G_RS14565

64. D-galactose transport via ABC system, EC 3.6.3.17
   ATP [cytosol] + D-Galactose [extracellular space] + H2O [cytosol] -> ADP [cytosol] + D-Galactose [cytosol] + H+ [cytosol] + phosphate [cytosol]

65. Galactose Transport (Uniport)
   D-Galactose [extracellular space] <-> D-Galactose [cytosol]

66. D-glucosamine transport via PEP:Pyr PTS
   D-Glucosamine [extracellular space] + Phosphoenolpyruvate [cytosol] -> D-Glucosamine 6-phosphate [cytosol] + Pyruvate [cytosol]
   Genes: U9G_RS07650 and unknown gene

67. gbbtn[c] ABC transport
   ATP [cytosol] + gamma-butyrobetaine [extracellular space] + H2O [cytosol] -> ADP [cytosol] + gamma-butyrobetaine [cytosol] + H+ [cytosol] + phosphate [cytosol]
   Genes: U9G_RS15610 and U9G_RS15605 and U9G_RS15610

68. D-gluconate transport via proton symport, reversible
   D-gluconate [extracellular space] + H+ [extracellular space] <-> D-gluconate [cytosol] + H+ [cytosol]

69. D-glucose transport via ABC system, EC 3.6.3.17
   ATP [cytosol] + D-glucose [extracellular space] + H2O [cytosol] -> ADP [cytosol] + D-glucose [cytosol] + H+ [cytosol] + phosphate [cytosol]
   Genes: (U9G_RS14175 and U9G_RS14180 and U9G_RS14185) or U9G_RS08720

70. D-glucose transport via PEP:Pyr PTS
   D-glucose [extracellular space] + Phosphoenolpyruvate [cytosol] -> D-Glucose 6-phosphate [cytosol] + Pyruvate [cytosol]
   Genes: (U9G_RS14870 and unknown genes and U9G_RS07650 and U9G_RS14870 and unknown gene) or ((U9G_RS04350 or U9G_RS08815) and (U9G_RS04350 or U9G_RS08815))

71. L-glutamine transport via ABC system, EC 3.6.3.21
   ATP [cytosol] + L-glutamine [extracellular space] + H2O [cytosol] -> ADP [cytosol] + L-glutamine [cytosol] + H+ [cytosol] + phosphate [cytosol]
   Genes: 1158542.3.1688_24.peg

72. L-glutamate transport via proton symport, reversible
   L-glutamate [extracellular space] + H+ [extracellular space] <-> L-glutamate [cytosol] + H+ [cytosol]
   Genes: U9G_RS06255

73. Glycyl-L-asparagine transport via ABC system
   ATP [cytosol] + Glycyl-L-asparagine [extracellular space] + H2O [cytosol] -> ADP [cytosol] + Glycyl-L-asparagine [cytosol] + H+ [cytosol] + phosphate [cytosol]
   Genes: (U9G_RS18660 or U9G_RS08590) or (U9G_RS18650 or U9G_RS08580) or (U9G_RS08585 or U9G_RS18665) or (U9G_RS09535 or U9G_RS04510 or U9G_RS18375 or U9G_RS08115 or U9G_RS16315 or U9G_RS08565 or U9G_RS12770 or U9G_RS05590 or U9G_RS05645 or U9G_RS18645 or U9G_RS07065 or U9G_RS18130 or U9G_RS18565 or U9G_RS07060 or U9G_RS11425)

74. Glycyl-L-aspartate transport via ABC system
   ATP [cytosol] + Glycyl-L-aspartate [extracellular space] + H2O [cytosol] -> ADP [cytosol] + Glycyl-L-aspartate [cytosol] + H+ [cytosol] + phosphate [cytosol]
   Genes: (U9G_RS08590 or U9G_RS18660) or (U9G_RS08580 or U9G_RS18650) or (U9G_RS18665 or U9G_RS08585) or (U9G_RS05645 or U9G_RS18645 or U9G_RS08565 or U9G_RS12770 or U9G_RS05590 or U9G_RS18565 or U9G_RS07060 or U9G_RS11425 or U9G_RS07065 or U9G_RS18130 or U9G_RS04510 or U9G_RS09535 or U9G_RS16315 or U9G_RS18375 or U9G_RS08115)

75. Glycine betaine transport via ABC system
   ATP [cytosol] + glycine betaine [extracellular space] + H2O [cytosol] -> ADP [cytosol] + glycine betaine [cytosol] + H+ [cytosol] + phosphate [cytosol]
   Genes: (U9G_RS15610 and U9G_RS15610 and U9G_RS15605) or U9G_RS07470 or U9G_RS07475 or U9G_RS15605

76. Gly-Cys ABC transporter
   ATP [cytosol] + Gly-Cys [extracellular space] + H2O [cytosol] -> ADP [cytosol] + Gly-Cys [cytosol] + H+ [cytosol] + phosphate [cytosol]
   Genes: (U9G_RS08590 or U9G_RS18660) or (U9G_RS18650 or U9G_RS08580) or (U9G_RS08585 or U9G_RS18665) or (U9G_RS11425 or U9G_RS07060 or U9G_RS18565 or U9G_RS18130 or U9G_RS07065 or U9G_RS18645 or U9G_RS05645 or U9G_RS12770 or U9G_RS05590 or U9G_RS08565 or U9G_RS16315 or U9G_RS08115 or U9G_RS18375 or U9G_RS04510 or U9G_RS09535)

77. Glycerol Transport via Channel
   Glycerol [cytosol] <-> Glycerol [extracellular space]
   Genes: U9G_RS13060

78. Glycyl-L-glutamine transport via ABC system
   ATP [cytosol] + Glycyl-L-glutamine [extracellular space] + H2O [cytosol] -> ADP [cytosol] + Glycyl-L-glutamine [cytosol] + H+ [cytosol] + phosphate [cytosol]
   Genes: (U9G_RS18660 or U9G_RS08590) or (U9G_RS08580 or U9G_RS18650) or (U9G_RS18665 or U9G_RS08585) or (U9G_RS04510 or U9G_RS09535 or U9G_RS16315 or U9G_RS18375 or U9G_RS08115 or U9G_RS05645 or U9G_RS18645 or U9G_RS05590 or U9G_RS12770 or U9G_RS08565 or U9G_RS18565 or U9G_RS07060 or U9G_RS11425 or U9G_RS07065 or U9G_RS18130)

79. Glycyl-L-glutamate transport via ABC system
   ATP [cytosol] + Glycyl-L-glutamate [extracellular space] + H2O [cytosol] -> ADP [cytosol] + Glycyl-L-glutamate [cytosol] + H+ [cytosol] + phosphate [cytosol]
   Genes: (U9G_RS18660 or U9G_RS08590) or (U9G_RS08580 or U9G_RS18650) or (U9G_RS08585 or U9G_RS18665) or (U9G_RS12770 or U9G_RS05590 or U9G_RS08565 or U9G_RS18645 or U9G_RS05645 or U9G_RS18130 or U9G_RS07065 or U9G_RS11425 or U9G_RS18565 or U9G_RS07060 or U9G_RS09535 or U9G_RS04510 or U9G_RS08115 or U9G_RS18375 or U9G_RS16315)

80. Transport of Glycylleucine by the Apical Pept1 Amino Acid Transporters
   Glycylleucine [extracellular space] + H+ [extracellular space] -> Glycylleucine [cytosol] + H+ [cytosol]
   Genes: (U9G_RS18660 or U9G_RS08590) or (U9G_RS08580 or U9G_RS18650) or (U9G_RS18665 or U9G_RS08585) or (U9G_RS12770 or U9G_RS08565 or U9G_RS05590 or U9G_RS05645 or U9G_RS18645 or U9G_RS07065 or U9G_RS18130 or U9G_RS18565 or U9G_RS07060 or U9G_RS11425 or U9G_RS09535 or U9G_RS04510 or U9G_RS18375 or U9G_RS08115 or U9G_RS16315)

81. Glycyl-L-methionine transport via ABC system
   ATP [cytosol] + Glycyl-L-methionine [extracellular space] + H2O [cytosol] -> ADP [cytosol] + Glycyl-L-methionine [cytosol] + H+ [cytosol] + phosphate [cytosol]
   Genes: (U9G_RS08590 or U9G_RS18660) or (U9G_RS18650 or U9G_RS08580) or (U9G_RS08585 or U9G_RS18665) or (U9G_RS18645 or U9G_RS05645 or U9G_RS05590 or U9G_RS12770 or U9G_RS08565 or U9G_RS11425 or U9G_RS18565 or U9G_RS07060 or U9G_RS18130 or U9G_RS07065 or U9G_RS04510 or U9G_RS09535 or U9G_RS16315 or U9G_RS08115 or U9G_RS18375)

Subsystem: Transport, extracellular